blankName (QuantitativeBiology/ai-hackathon-humangem), a genome-scale metabolic model of Homo sapiens: subsystems with one or two reactions

- H+ + heptadecanoyl-CoA + NADPH + O2 => (10Z)-heptadecenoyl-CoA + 2 H2O + NADP+ in the cytosol. MAR02288 (EC 1.14.19.1), encoded by SCD or SCD5.
- H+ + heptadecanoyl-CoA + NADPH + O2 => 9-heptadecenoyl-CoA + 2 H2O + NADP+ in the cytosol. MAR02289 (EC 1.14.19.1), encoded by SCD or SCD5.
Subsystem: Fatty acid desaturation (odd-chain)

- 10 CoA + 10 FAD + 10 H2O + 10 NAD+ + tricosanoyl-CoA => 10 acetyl-CoA + 10 FADH2 + 10 H+ + 10 NADH + propanoyl-CoA in the peroxisome. MAR03056, no gene assigned. PMID 16756494.
Subsystem: Beta oxidation of odd-chain fatty acids (peroxisomal)

- 2 H2O2 => 2 H2O + O2 in the peroxisome. hydrogen-peroxide:hydrogen-peroxide oxidoreductase (EC 1.11.1.6), encoded by CAT or ABTB2. PMID 12054464, 1657986.
Subsystem: Glyoxylate and dicarboxylate metabolism

- ecgonine <=> Pseudoecgonine in the endoplasmic reticulum. Ecgonine Isomerase, Endoplasmatic Reticulum, no gene assigned. PMID 8572717.
- ATP + CoA + H+ + Pseudoecgonine => AMP + PPi + Pseudoecgonyl Coenzyme A in the endoplasmic reticulum. Pseudoecgonine Coenzyme A Transferase, Endoplasmatic Reticulum, no gene assigned. PMID 8572717.
Subsystem: Alkaloids biosynthesis

- 2 H2O + NAD+ + D-glucurono-6,3-lactone => 3 H+ + NADH + D-glucarate in the mitochondria. D-Glucuronolactone:NAD+ Oxidoreductase, Mitochondrial (EC 1.5.1.12), encoded by ALDH2 or ALDH1B1 or ALDH4A1. PMID 3779687.
- monodehydroascorbate => dehydroascorbic acid + H+ in the cytosol. MAR03265 (EC 1.1.1.188), no gene assigned. PMID 11160563.
Subsystem: Vitamin C metabolism

- 4-aminobutanal <=> 1-pyrroline + H2O in the cytosol. MAR02527, no gene assigned. PMID 10047787, 7040832.
Subsystem: Urea cycle

- FAD + H2O => AMP + 2 H+ + FMN in the extracellular. FAD Diphosphatase, encoded by ENPP1.
- 4 Fe2+ + 4 H+ + O2 => 4 Fe3+ + 2 H2O in the cytosol. Ferroxidase, encoded by HEPH. https://books.google.se/books/about/Advanced_Nutrition_and_Human_Metabolism.html?id=6CBrPX8oIX8C Sareen S. Gropper, Jack L. Smith, James L. Groff (2009) Advanced nutrition and human metabolism, Wadsworth cengage learning, 5th edition, page 472-476.
Subsystem: Vitamin B2 metabolism

- acylglycerone-phosphate + H+ + NADPH => NADP+ + Lysophosphatidic Acid in the peroxisome. Acyl-DHAP Reductase (EC 1.1.1.101), no gene assigned. PMID 23026158, 15376627.
Subsystem: Triacylglycerol synthesis

- ATP + CoA + benzoate => AMP + PPi + Benzoyl Coenzyme A in the mitochondria. Benzoyl Coenzyme A Formation, no gene assigned. PMID 20849615, 23342949.
- glycine + Benzoyl Coenzyme A => CoA + H+ + hippurate in the mitochondria. Hippurate (Benzoylglycinate) Formation, no gene assigned. PMID 20849615, 23342949.
Subsystem: Hippurate metabolism

- H2O + NAD+ + octanal => 2 H+ + NADH + octanoic acid in the cytosol. MAR20017 (EC 1.2.1.3, 1.2.1.48, 1.2.1.5), encoded by ALDH3B2 or ALDH3B2 or ALDH3B1 or ALDH3A2.
- H2O + NAD+ + octanal => 2 H+ + NADH + octanoic acid in the endoplasmic reticulum. MAR20061 (EC 1.2.1.3, 1.2.1.48, 1.2.1.5), encoded by ALDH3A2.
Subsystem: octane oxidation

- H2O + NADP+ + benzaldehyde => benzoate + 2 H+ + NADPH in the cytosol. MAR20038 (EC 1.2.1.7), encoded by ALDH3B1.
- H2O + NAD+ + benzaldehyde => benzoate + 2 H+ + NADH in the cytosol. MAR20039 (EC 1.2.1.28), encoded by ALDH3B1.
Subsystem: Toluene degradation

- H2O + NAD+ + 2-trans,6-trans-farnesal => 2 H+ + NADH + (2E,6E)-farnesoate in the endoplasmic reticulum. MAR20064 (EC 1.2.1.94), encoded by ALDH3A2.
- 2-trans,6-trans-farnesal + H2O + NAD+ => 2 H+ + NADH + (2E,6E)-farnesoate in the cytosol. MAR20065 (EC 1.2.1.94), encoded by ALDH3A2.
Subsystem: Insect hormone biosynthesis

- 4-oxoretinol + NAD+ => H+ + NADH + all-trans-4-oxoretinal in the cytosol. MAR20068, encoded by ADH1B.
Subsystem: Fatty acid degradation

- H2O + sedoheptulose-1,7-bisphosphate => Pi + sedoheptulose-7-phosphate in the cytosol. MAR20070 (EC 3.1.3.11), encoded by FBP2 or FBP1. PMID 6998788. https://doi.org/10.1007/BF02702726
Subsystem: Pentose Phosphate Pathway